One subsystem of 2702.514 (emmamglass/bacterialvaginosis_interactions), a genome-scale metabolic model of Gardnerella vaginalis: 12 reactions and 13 genes.
The model file names no subsystems; reactions are grouped by the subsystem or pathway that their identifiers have in BiGG, VMH, KEGG or MetaCyc, so a group may be only a fragment of its pathway.
Identifiers like gvg:HMPREF0421_20594 are KEGG genes, often of other species, which seem to stand in for this genome's matching genes.

reaction | equation | compartment | EC | gene rule | PMID
Rxnbwi-19.X | ATP + NAD <-> NADP + ADP + H+ | cytosol | 2.7.1.23 | gvg:HMPREF0421_20594 | -
NAD diphosphatase | H2O + NAD -> AMP + 2 H+ + Nicotinamide ribonucleotide | cytosol | 3.6.1.22, 3.6.1.9 | poc:NCTC13071_01717 | -
Nicotinamide ribonucleotide phosphohydrolase | Nicotinamide ribonucleotide + H2O <-> N-Ribosylnicotinamide + Phosphate | cytosol | 3.1.3.5 | bih:BIP78_1623 | -
N-ribosylnicotinamide ribohydrolase | H2O + N-Ribosylnicotinamide -> beta-D-Ribofuranose + H+ + Nicotinamide | cytosol | 3.2.2.-, 3.2.2.1 | gvg:HMPREF0421_21146 or tta:Theth_1215 or gvh:HMPREF9231_1032 | -
Nicotinamidase | Nicotinamide + H2O <-> Niacin + NH3 | cytosol | 3.5.1.19, 3.5.1.4 | tep:TepRe1_1603 | -
Nicotinate Phosphoribosyltransferase | PPi + Nicotinate ribonucleotide <-> PRPP + Niacin | cytosol | 2.4.2.11 | aaxa:NCTC10138_01451 or gvh:HMPREF9231_0401 | -
Nicotinamide-D-ribonucleotide amidohydrolase | H2O + Nicotinamide ribonucleotide <-> NH3 + Nicotinate ribonucleotide | cytosol | 3.5.1.42 | gvg:HMPREF0421_20869 | -
Nicotinate D-ribonucleotide phosphohydrolase | Nicotinate ribonucleotide + H2O -> Nicotinate D-ribonucleoside + Phosphate | cytosol | 3.1.3.5 | bih:BIP78_1623 | -
Atp:Nicotinamide-Nucleotide Adenylyltransferase, Nucleus | ATP + Nicotinate ribonucleotide -> PPi + Deamido-NAD | cytosol | 2.7.7.1, 2.7.7.18 | mul:MUL_3692 or gvh:HMPREF9231_0707 | -
Nad(+) Synthase (Glutamine-Hydrolysing) | Deamido-NAD + H2O + ATP + L-Glutamine -> NAD + PPi + AMP + L-Glutamate + 2 H+ | cytosol | 6.3.5.1 | gvg:HMPREF0421_20632 | -
Deamino-NAD+ nucleotidohydrolase | H2O + Deamido-NAD <-> AMP + 2 H+ + Nicotinate ribonucleotide | cytosol | 3.6.1.22, 3.6.1.9 | poc:NCTC13071_01717 | -
Atp:Nicotinamide-Nucleotide Adenylyltransferase, Nucleus | ATP + Nicotinamide ribonucleotide <-> NAD + PPi | cytosol | 2.7.7.1, 2.7.7.18 | mul:MUL_3692 or gvh:HMPREF9231_0707 | -

Genes: tep:TepRe1_1603, bih:BIP78_1623, gvg:HMPREF0421_20869, gvg:HMPREF0421_21146, tta:Theth_1215, gvh:HMPREF9231_1032, aaxa:NCTC10138_01451, gvh:HMPREF9231_0401, gvg:HMPREF0421_20632, gvg:HMPREF0421_20594, mul:MUL_3692, gvh:HMPREF9231_0707, poc:NCTC13071_01717

Subsystem: Nicotinate and nicotinamide metabolism